Cell Envelope Biosynthesis in an organism or community that the file does not name
Subsystem of ModelinRefCondition_pgp183_9_12_15_c (bgoli/cbmpy-dev), a genome-scale metabolic model of an organism or community that the file does not name. It holds 70 reactions.
The model file names no subsystems; reactions are grouped by the subsystem or pathway that their identifiers have in BiGG, VMH, KEGG or MetaCyc, so a group may be only a fragment of its pathway.

1. glutamine-fructose-6-phosphate transaminase (GF6PTA), EC 2.6.1.16
   L-Glutamine + D-Fructose 6-phosphate -> L-Glutamate + D-Glucosamine 6-phosphate  (cytosol)

2. phosphoglucosamine mutase (PGAMT), EC 5.4.2.10
   D-Glucosamine 1-phosphate <-> D-Glucosamine 6-phosphate  (cytosol)

3. glutamate racemase (GLUR), EC 5.1.1.3
   D-Glutamate <-> L-Glutamate  (cytosol)

4. 3-oxoacyl-[acyl-carrier-protein] reductase (n-C4_0) (3OAR40), EC 1.1.1.100
   H+ + NADPH + Acetoacetyl-ACP <-> (3R)-3-Hydroxyacyl-[acyl-carrier protein] + NADP+  (cytosol)

5. 3-hydroxyacyl-[acyl-carrier-protein] dehydratase (n-C4_0) (3HAD40), EC 4.2.1.58
   (3R)-3-Hydroxyacyl-[acyl-carrier protein] -> H2O + But-2-enoyl-[acyl-carrier protein]  (cytosol)

6. enoyl-[acyl-carrier-protein] reductase (NADPH) (n-C4_0) (EAR40y), EC 2.3.1.86
   H+ + But-2-enoyl-[acyl-carrier protein] + NADPH -> NADP+ + Butyryl-ACP (n-C4_0ACP)  (cytosol)

7. 3-oxoacyl-[acyl-carrier-protein] synthase (n-C6_0) (3OAS60), EC 2.3.1.86
   H+ + Malonyl-[acyl-carrier protein] + Butyryl-ACP (n-C4_0ACP) -> CO2 + 3-Oxohexanoyl-[acyl-carrier protein] + acyl carrier protein  (cytosol)

8. 3-oxoacyl-[acyl-carrier-protein] reductase (n-C6_0) (3OAR60), EC 1.1.1.100, 2.3.1.-, 2.3.1.85
   H+ + NADPH + 3-Oxohexanoyl-[acyl-carrier protein] <-> (R)-3-Hydroxyhexanoyl-[acyl-carrier protein] + NADP+  (cytosol)

9. 3-hydroxyacyl-[acyl-carrier-protein] dehydratase (n-C6_0) (3HAD60), EC 2.3.1.-, 2.3.1.85, 2.3.1.86
   (R)-3-Hydroxyhexanoyl-[acyl-carrier protein] -> H2O + trans-Hex-2-enoyl-[acyl-carrier protein]  (cytosol)

10. enoyl-[acyl-carrier-protein] reductase (NADPH) (n-C6_0) (EAR60y), EC 2.3.1.86
   H+ + trans-Hex-2-enoyl-[acyl-carrier protein] + NADPH -> NADP+ + Hexanoyl-ACP (n-C6_0ACP)  (cytosol)

11. 3-oxoacyl-[acyl-carrier-protein] synthase (n-C8_0) (3OAS80), EC 2.3.1.86
   H+ + Malonyl-[acyl-carrier protein] + Hexanoyl-ACP (n-C6_0ACP) -> CO2 + 3-Oxooctanoyl-[acyl-carrier protein] + acyl carrier protein  (cytosol)

12. 3-oxoacyl-[acyl-carrier-protein] reductase (n-C8_0) (3OAR80), EC 1.1.1.100, 2.3.1.-, 2.3.1.85
   H+ + NADPH + 3-Oxooctanoyl-[acyl-carrier protein] <-> (R)-3-Hydroxyoctanoyl-[acyl-carrier protein] + NADP+  (cytosol)

13. 3-hydroxyacyl-[acyl-carrier-protein] dehydratase (n-C8_0) (3HAD80), EC 2.3.1.-, 2.3.1.85, 2.3.1.86
   (R)-3-Hydroxyoctanoyl-[acyl-carrier protein] -> H2O + trans-Oct-2-enoyl-[acyl-carrier protein]  (cytosol)

14. enoyl-[acyl-carrier-protein] reductase (NADPH) (n-C8_0) (EAR80y), EC 2.3.1.86
   H+ + trans-Oct-2-enoyl-[acyl-carrier protein] + NADPH -> NADP+ + Octanoyl-ACP (n-C8_0ACP)  (cytosol)

15. 3-oxoacyl-[acyl-carrier-protein] synthase (n-C10_0) (3OAS100), EC 2.3.1.86
   H+ + Malonyl-[acyl-carrier protein] + Octanoyl-ACP (n-C8_0ACP) -> CO2 + 3-Oxodecanoyl-[acyl-carrier protein] + acyl carrier protein  (cytosol)

16. 3-oxoacyl-[acyl-carrier-protein] reductase (n-C10_0) (3OAR100), EC 1.1.1.100, 2.3.1.-, 2.3.1.85
   H+ + 3-Oxodecanoyl-[acyl-carrier protein] + NADPH <-> (R)-3-Hydroxydecanoyl-[acyl-carrier protein] + NADP+  (cytosol)

17. 3-hydroxyacyl-[acyl-carrier-protein] dehydratase (n-C10_0) (3HAD100), EC 2.3.1.-, 2.3.1.85, 2.3.1.86
   (R)-3-Hydroxydecanoyl-[acyl-carrier protein] -> H2O + trans-Dec-2-enoyl-[acyl-carrier protein]  (cytosol)

18. enoyl-[acyl-carrier-protein] reductase (NADPH) (n-C10_0) (EAR100y), EC 2.3.1.86
   H+ + trans-Dec-2-enoyl-[acyl-carrier protein] + NADPH -> NADP+ + Decanoyl-ACP (n-C10_0ACP)  (cytosol)

19. 3-oxoacyl-[acyl-carrier-protein] synthase (n-C12_0) (3OAS120), EC 2.3.1.86
   H+ + Malonyl-[acyl-carrier protein] + Decanoyl-ACP (n-C10_0ACP) -> CO2 + 3-Oxododecanoyl-[acyl-carrier protein] + acyl carrier protein  (cytosol)

20. 3-oxoacyl-[acyl-carrier-protein] reductase (n-C12_0) (3OAR120), EC 1.1.1.100, 2.3.1.-, 2.3.1.85
   H+ + NADPH + 3-Oxododecanoyl-[acyl-carrier protein] <-> (R)-3-Hydroxydodecanoyl-[acyl-carrier protein] + NADP+  (cytosol)

21. 3-hydroxyacyl-[acyl-carrier-protein] dehydratase (n-C12_0) (3HAD120), EC 2.3.1.-, 2.3.1.85, 2.3.1.86
   (R)-3-Hydroxydodecanoyl-[acyl-carrier protein] -> H2O + trans-Dodec-2-enoyl-[acyl-carrier protein]  (cytosol)

22. enoyl-[acyl-carrier-protein] reductase (NADPH) (n-C12_0) (EAR120y), EC 2.3.1.86
   H+ + trans-Dodec-2-enoyl-[acyl-carrier protein] + NADPH -> NADP+ + Dodecanoyl-ACP (n-C12_0ACP)  (cytosol)

23. 3-oxoacyl-[acyl-carrier-protein] synthase (n-C14_0) (3OAS140), EC 2.3.1.86
   H+ + Malonyl-[acyl-carrier protein] + Dodecanoyl-ACP (n-C12_0ACP) -> CO2 + 3-Oxotetradecanoyl-[acyl-carrier protein] + acyl carrier protein  (cytosol)

24. 3-oxoacyl-[acyl-carrier-protein] reductase (n-C14_0) (3OAR140), EC 1.1.1.100, 2.3.1.-, 2.3.1.85
   H+ + NADPH + 3-Oxotetradecanoyl-[acyl-carrier protein] -> (R)-3-Hydroxytetradecanoyl-[acyl-carrier protein] + NADP+  (cytosol)

25. 3-hydroxyacyl-[acyl-carrier-protein] dehydratase (n-C14_0) (3HAD140), EC 2.3.1.-, 2.3.1.85, 2.3.1.86
   (R)-3-Hydroxytetradecanoyl-[acyl-carrier protein] -> H2O + trans-Tetradec-2-enoyl-[acyl-carrier protein]  (cytosol)

26. enoyl-[acyl-carrier-protein] reductase (NADPH) (n-C14_0) (EAR140y), EC 2.3.1.86
   H+ + trans-Tetradec-2-enoyl-[acyl-carrier protein] + NADPH -> NADP+ + Myristoyl-ACP (n-C14_0ACP)  (cytosol)

27. 3-oxoacyl-[acyl-carrier-protein] synthase (n-C16_0) (3OAS160), EC 2.3.1.86
   H+ + Malonyl-[acyl-carrier protein] + Myristoyl-ACP (n-C14_0ACP) -> CO2 + 3-Oxohexadecanoyl-[acyl-carrier protein] + acyl carrier protein  (cytosol)

28. 3-oxoacyl-[acyl-carrier-protein] reductase (n-C16_0) (3OAR160), EC 1.1.1.100, 2.3.1.-, 2.3.1.85
   H+ + NADPH + 3-Oxohexadecanoyl-[acyl-carrier protein] <-> R-3-hydroxypalmitoyl-[acyl-carrier protein] + NADP+  (cytosol)

29. 3-hydroxyacyl-[acyl-carrier-protein] dehydratase (n-C16_0) (3HAD160), EC 2.3.1.-, 2.3.1.85, 2.3.1.86
   R-3-hydroxypalmitoyl-[acyl-carrier protein] -> H2O + trans-Hexadec-2-enoyl-[acyl-carrier protein]  (cytosol)

30. enoyl-[acyl-carrier-protein] reductase (NADPH) (n-C16_0) (EAR160y), EC 1.3.1.10
   H+ + trans-Hexadec-2-enoyl-[acyl-carrier protein] + NADPH -> NADP+ + Palmitoyl-ACP (n-C16_0ACP)  (cytosol)

31. 3-oxoacyl-[acyl-carrier-protein] synthase (n-C18_0) (3OAS180), EC 2.3.1.41
   H+ + Malonyl-[acyl-carrier protein] + Palmitoyl-ACP (n-C16_0ACP) -> CO2 + 3-Oxooctadecanoyl-[acyl-carrier protein] + acyl carrier protein  (cytosol)

32. 3-oxoacyl-[acyl-carrier-protein] reductase (n-C18_0) (3OAR180), EC 1.1.1.100
   H+ + NADPH + 3-Oxooctadecanoyl-[acyl-carrier protein] -> (R)-3-Hydroxyoctadecanoyl-[acyl-carrier protein] + NADP+  (cytosol)

33. 3-hydroxyacyl-[acyl-carrier-protein] dehydratase (n-C18_0) (3HAD180), EC 2.3.1.-, 4.2.1.-, 4.2.1.61
   (R)-3-Hydroxyoctadecanoyl-[acyl-carrier protein] -> H2O + trans-octadec-2-enoyl-[acyl-carrier protein]  (cytosol)

34. enoyl-[acyl-carrier-protein] reductase (NADPH) (n-C18_0) (EAR180y), EC 1.3.1.10
   H+ + trans-octadec-2-enoyl-[acyl-carrier protein] + NADPH -> NADP+ + Octadecanoyl-ACP (n-C18_0ACP)  (cytosol)

35. trans-2-decenoyl-ACP isomerase (T2DECAI)
   trans-Dec-2-enoyl-[acyl-carrier protein] <-> cis-dec-3-enoyl-[acyl-carrier protein] (n-C10_1)  (cytosol)

36. 3-oxoacyl-[acyl-carrier-protein] synthase (n-C12_1) (3OAS121), EC 2.3.1.41
   H+ + Malonyl-[acyl-carrier protein] + cis-dec-3-enoyl-[acyl-carrier protein] (n-C10_1) -> CO2 + 3-oxo-cis-dodec-5-enoyl-[acyl-carrier protein] + acyl carrier protein  (cytosol)

37. 3-oxoacyl-[acyl-carrier-protein] reductase (n-C12_1) (3OAR121), EC 1.1.1.100
   H+ + NADPH + 3-oxo-cis-dodec-5-enoyl-[acyl-carrier protein] -> (R)-3-hydroxy-cis-dodec-5-enoyl-[acyl-carrier protein] + NADP+  (cytosol)

38. 3-hydroxyacyl-[acyl-carrier-protein] dehydratase (n-C12_1) (3HAD121), EC 4.2.1.61
   (R)-3-hydroxy-cis-dodec-5-enoyl-[acyl-carrier protein] -> H2O + trans-3-cis-5-dodecenoyl-[acyl-carrier protein]  (cytosol)

39. enoyl-[acyl-carrier-protein] reductase (NADPH) (n-C12_1) (EAR121y), EC 1.3.1.10
   H+ + trans-3-cis-5-dodecenoyl-[acyl-carrier protein] + NADPH -> NADP+ + cis-dodec-5-enoyl-[acyl-carrier protein] (n-C12_1)  (cytosol)

40. 3-oxoacyl-[acyl-carrier-protein] synthase (n-C14_1) (3OAS141), EC 2.3.1.41
   H+ + Malonyl-[acyl-carrier protein] + cis-dodec-5-enoyl-[acyl-carrier protein] (n-C12_1) -> CO2 + 3-oxo-cis-myristol-7-eoyl-[acyl-carrier protein] + acyl carrier protein  (cytosol)

41. 3-oxoacyl-[acyl-carrier-protein] reductase (n-C14_1) (3OAR141), EC 1.1.1.100
   H+ + NADPH + 3-oxo-cis-myristol-7-eoyl-[acyl-carrier protein] -> (R)-3-hydroxy-cis-myristol-7-eoyl-[acyl-carrier protein] + NADP+  (cytosol)

42. 3-hydroxyacyl-[acyl-carrier-protein] dehydratase (n-C14_1) (3HAD141), EC 4.2.1.61
   (R)-3-hydroxy-cis-myristol-7-eoyl-[acyl-carrier protein] -> H2O + trans-3-cis-7-myristoleoyl-[acyl-carrier protein]  (cytosol)

43. enoyl-[acyl-carrier-protein] reductase (NADPH) (n-C14_1) (EAR141y), EC 1.3.1.10
   H+ + trans-3-cis-7-myristoleoyl-[acyl-carrier protein] + NADPH -> NADP+ + cis-tetradec-7-enoyl-[acyl-carrier protein] (n-C14_1)  (cytosol)

44. 3-oxoacyl-[acyl-carrier-protein] synthase (n-C16_1) (3OAS161), EC 2.3.1.41
   H+ + Malonyl-[acyl-carrier protein] + cis-tetradec-7-enoyl-[acyl-carrier protein] (n-C14_1) -> CO2 + 3-oxo-cis-palm-9-eoyl-[acyl-carrier protein] + acyl carrier protein  (cytosol)

45. 3-oxoacyl-[acyl-carrier-protein] reductase (n-C16_1) (3OAR161), EC 1.1.1.100
   H+ + NADPH + 3-oxo-cis-palm-9-eoyl-[acyl-carrier protein] -> (R)-3-hydroxy-cis-palm-9-eoyl-[acyl-carrier protein] + NADP+  (cytosol)

46. 3-hydroxyacyl-[acyl-carrier-protein] dehydratase (n-C16_1) (3HAD161), EC 4.2.1.61
   (R)-3-hydroxy-cis-palm-9-eoyl-[acyl-carrier protein] -> H2O + trans-3-cis-9-palmitoleoyl-[acyl-carrier protein]  (cytosol)

47. enoyl-[acyl-carrier-protein] reductase (NADPH) (n-C16_1) (EAR161y), EC 1.3.1.10
   H+ + trans-3-cis-9-palmitoleoyl-[acyl-carrier protein] + NADPH -> NADP+ + cis-hexadec-9-enoyl-[acyl-carrier protein] (n-C16_1)  (cytosol)

48. 3-oxoacyl-[acyl-carrier-protein] synthase (n-C18_1) (3OAS181), EC 2.3.1.179
   H+ + Malonyl-[acyl-carrier protein] + cis-hexadec-9-enoyl-[acyl-carrier protein] (n-C16_1) -> CO2 + 3-oxo-cis-vacc-11-enoyl-[acyl-carrier protein] + acyl carrier protein  (cytosol)

49. 3-oxoacyl-[acyl-carrier-protein] reductase (n-C18_1) (3OAR181), EC 1.1.1.100
   H+ + NADPH + 3-oxo-cis-vacc-11-enoyl-[acyl-carrier protein] -> (R)-3-hydroxy-cis-vacc-11-enoyl-[acyl-carrier protein] + NADP+  (cytosol)

50. 3-hydroxyacyl-[acyl-carrier-protein] dehydratase (n-C18_1) (3HAD181), EC 4.2.1.61
   (R)-3-hydroxy-cis-vacc-11-enoyl-[acyl-carrier protein] -> H2O + trans-3-cis-11-vacceoyl-[acyl-carrier protein]  (cytosol)

51. enoyl-[acyl-carrier-protein] reductase (NADPH) (n-C18_1) (EAR181y), EC 1.3.1.10
   H+ + trans-3-cis-11-vacceoyl-[acyl-carrier protein] + NADPH -> NADP+ + cis-octadec-11-enoyl-[acyl-carrier protein] (n-C18_1)  (cytosol)

52. D-alanine-D-alanine ligase (reversible) (ALAALAr), EC 6.3.2.4
   ATP + 2 D-Alanine <-> ADP + H+ + Phosphate + D-Alanyl-D-alanine  (cytosol)

53. UDP-N-acetylmuramoyl-L-alanyl-D-glutamyl-meso-2,6-diaminopimeloyl-D-alanyl-D-alanine synthetase (UGMDDS), EC 6.3.2.10
   ATP + D-Alanyl-D-alanine + UDP-N-acetylmuramoyl-L-alanyl-D-gamma-glutamyl-meso-2,6-diaminopimelate -> ADP + H+ + Phosphate + UDP-N-acetylmuramoyl-L-alanyl-D-glutamyl-meso-2,6-diaminopimeloyl-D-alanyl-D-alanine  (cytosol)

54. phospho-N-acetylmuramoyl-pentapeptide-transferase (meso-2,6-diaminopimelate) (PAPPT3), EC 2.7.8.13
   Undecaprenyl phosphate + UDP-N-acetylmuramoyl-L-alanyl-D-glutamyl-meso-2,6-diaminopimeloyl-D-alanyl-D-alanine -> UMP + Undecaprenyl-diphospho-N-acetylmuramoyl-L-alanyl-D-glutamyl-meso-2,6-diaminopimeloyl-D-alanyl-D-alanine  (cytosol)

55. UDP-N-acetylglucosamine-N-acetylmuramyl-(pentapeptide)pyrophosphoryl-undecaprenol N-acetylglucosamine transferase (UAGPT3), EC 2.4.1.227
   Undecaprenyl-diphospho-N-acetylmuramoyl-L-alanyl-D-glutamyl-meso-2,6-diaminopimeloyl-D-alanyl-D-alanine + UDP-N-acetyl-D-glucosamine -> H+ + UDP + Undecaprenyl-diphospho-N-acetylmuramoyl-(N-acetylglucosamine)-L-ala-D-glu-meso-2,6-diaminopimeloyl-D-ala-D-ala  (cytosol)

56. mannose-1-phosphate guanylyltransferase(GDP) (MAN1PT2), EC 2.7.7.22
   H+ + GDP + D-Mannose 1-phosphate -> Phosphate + GDP-D-mannose  (cytosol)

57. GDP-D-mannose dehydratase (GMAND), EC 4.2.1.47
   GDP-D-mannose -> H2O + GDP-4-dehydro-6-deoxy-D-mannose  (cytosol)

58. undecaprenyl-diphosphatase (UDCPDP)
   H2O + Undecaprenyl diphosphate -> H+ + Phosphate + Undecaprenyl phosphate  (cytosol)

59. glucose-1-phosphate thymidylyltransferase (G1PTT), EC 2.7.7.24
   H+ + dTTP + D-Glucose 1-phosphate -> Diphosphate + dTDPglucose  (cytosol)

60. dTDPglucose 4,6-dehydratase (TDPGDH), EC 4.2.1.46
   dTDPglucose -> H2O + dTDP-4-dehydro-6-deoxy-D-glucose  (cytosol)

61. dTDP-4-dehydrorhamnose 3,5-epimerase (TDPDRE), EC 5.1.3.13
   dTDP-4-dehydro-6-deoxy-D-glucose -> dTDP-4-dehydro-6-deoxy-L-mannose  (cytosol)

62. dTDP-4-dehydrorhamnose reductase (TDPDRR), EC 1.1.1.133
   H+ + NADPH + dTDP-4-dehydro-6-deoxy-L-mannose -> NADP+ + dTDP-L-rhamnose  (cytosol)

63. myo-inositol 1-phosphatase (MI1PP), EC 3.1.3.25
   H2O + 1D-myo-Inositol 1-phosphate -> Phosphate + myo-Inositol  (cytosol)

64. glucosamine-1-phosphate N-acetyltransferase (G1PACT), EC 2.3.1.157, 2.3.1.4
   Acetyl-CoA + D-Glucosamine 1-phosphate -> H+ + CoA + N-Acetyl-D-glucosamine 1-phosphate  (cytosol)

65. UDP-N-acetylglucosamine diphosphorylase (UAGDP), EC 2.7.7.23
   H+ + UTP + N-Acetyl-D-glucosamine 1-phosphate -> Diphosphate + UDP-N-acetyl-D-glucosamine  (cytosol)

66. UDP-N-acetylglucosamine 1-carboxyvinyltransferase (UAGCVT), EC 2.5.1.7
   Phosphoenolpyruvate + UDP-N-acetyl-D-glucosamine -> Phosphate + UDP-N-acetyl-3-O-(1-carboxyvinyl)-D-glucosamine  (cytosol)

67. UDP-N-acetylenolpyruvoylglucosamine reductase (UAPGR), EC 1.3.1.98
   H+ + NADPH + UDP-N-acetyl-3-O-(1-carboxyvinyl)-D-glucosamine -> NADP+ + UDP-N-acetylmuramate  (cytosol)

68. UDP-N-acetylmuramoyl-L-alanine synthetase (UAMAS), EC 6.3.2.8
   ATP + L-Alanine + UDP-N-acetylmuramate -> ADP + H+ + Phosphate + UDP-N-acetylmuramoyl-L-alanine  (cytosol)

69. UDP-N-acetylmuramoyl-L-alanyl-D-glutamate synthetase (UAMAGS), EC 6.3.2.9
   ATP + D-Glutamate + UDP-N-acetylmuramoyl-L-alanine -> ADP + H+ + Phosphate + UDP-N-acetylmuramoyl-L-alanyl-D-glutamate  (cytosol)

70. UDP-N-acetylmuramoyl-L-alanyl-D-glutamyl-meso-2,6-diaminopimelate synthetase (UAAGDS), EC 6.3.2.13
   ATP + meso-2,6-Diaminoheptanedioate + UDP-N-acetylmuramoyl-L-alanyl-D-glutamate -> ADP + H+ + Phosphate + UDP-N-acetylmuramoyl-L-alanyl-D-gamma-glutamyl-meso-2,6-diaminopimelate  (cytosol)